Transport, mitochondrial in Homo sapiens (part 3 of 3)
Subsystem of Th2_SpecificModel_matlab (HelikarLab/COMO), a genome-scale metabolic model of Homo sapiens. It holds 456 reactions and 33 genes.

- Glutaconate [mitochondrion] → Glutaconate [cytoplasm]. Transport of Glutaconate, Mitochondrial, no gene assigned. no evidence found for such reaction, but detected in urine (HMDB00620)
- Glyoxylate [cytoplasm] ⇌ Glyoxylate [mitochondrion]. Glyoxylate transport, mitochondrial, no gene assigned.
- Glycine Betaine [mitochondrion] ⇌ Glycine Betaine [cytoplasm]. Glycine betaine transport via diffusion (mitochondria to cytosol), no gene assigned.
- Glycerol 3-Phosphate [cytoplasm] → Glycerol 3-Phosphate [mitochondrion]. Glycerol 3 phosphate shuttle, no gene assigned.
- Glycolate [mitochondrion] ⇌ Glycolate [cytoplasm]. Glycolate transport, mitochondria, no gene assigned. Glycolic acid (or hydroxyacetic acid) is the smallest alpha-hydroxy acid (AHA). In its pure form, glycolic acid is a colorless crystalline solid. Due to its excellent capability to penetrate skin, glycolic acid finds applications in skin care products, most often as a chemical peel. Glycolic acid is also used for tattoo removal.
- Glycerol [cytoplasm] ⇌ Glycerol [mitochondrion]. Glycerol transport, no gene assigned.
- Glycine [cytoplasm] ⇌ Glycine [mitochondrion]. Glycine passive transport to mitochondria, no gene assigned. TDV Biochim Biophys Acta. 1980 Jun 6;598(3):588-94
- Hydrogen Peroxide [cytoplasm] → Hydrogen Peroxide [mitochondrion]. Hydrogen peroxide transport via diffusion, mitochondria, no gene assigned.
- Hydroxymethylglutaryl Coenzyme A [cytoplasm] ⇌ Hydroxymethylglutaryl Coenzyme A [mitochondrion]. Hydroxymethylglutaryl CoA reversible mitochondrial transport, no gene assigned.
- Pentanoyl Coenzyme A [cytoplasm] ⇌ Pentanoyl Coenzyme A [mitochondrion]. HMR 0166, no gene assigned.
- Heptanoyl Coenzyme A [cytoplasm] ⇌ Heptanoyl Coenzyme A [mitochondrion]. HMR 0172, no gene assigned.
- Nonanoyl Coenzyme A [cytoplasm] ⇌ Nonanoyl Coenzyme A [mitochondrion]. HMR 0178, no gene assigned.
- Decanoyl Coenzyme A (N-C10:0 Coenzyme A) [cytoplasm] ⇌ Decanoyl Coenzyme A (N-C10:0 Coenzyme A) [mitochondrion]. HMR 0182, no gene assigned.
- Undecanoyl Coenzyme A [cytoplasm] ⇌ Undecanoyl Coenzyme A [mitochondrion]. HMR 0185, no gene assigned.
- Cardiolipin [cytoplasm] ⇌ Cardiolipin [mitochondrion]. HMR 0587, no gene assigned.
- 5(S)-Hydroperoxyeicosatetraenoic Acid [cytoplasm] ⇌ 5(S)-Hydroperoxyeicosatetraenoic Acid [mitochondrion]. HMR 0962, no gene assigned.
- 20-COOH-10,11-Dihydro-Leukotriene B4 [cytoplasm] ⇌ 20-COOH-10,11-Dihydro-Leukotriene B4 [mitochondrion]. HMR 1243, no gene assigned.
- 10,11-Dihydro-12-Epi-Leukotriene B4 [cytoplasm] ⇌ 10,11-Dihydro-12-Epi-Leukotriene B4 [mitochondrion]. HMR 1284, no gene assigned.
- 5Beta-Cholestan-3Alpha,7Alpha,12Alpha,24(S)-Tetrol [cytoplasm] → 5Beta-Cholestan-3Alpha,7Alpha,12Alpha,24(S)-Tetrol [mitochondrion]. HMR 1744, no gene assigned.
- 5Beta-Cholestane-3Alpha,7Alpha,24-Triol [cytoplasm] → 5Beta-Cholestane-3Alpha,7Alpha,24-Triol [mitochondrion]. HMR 1745, no gene assigned.
- TetraHCA [mitochondrion] → TetraHCA [cytoplasm]. HMR 1752, no gene assigned.
- 3,7,24THCA [mitochondrion] → 3,7,24THCA [cytoplasm]. HMR 1753, no gene assigned.
- 27-Hydroxycholesterol [cytoplasm] ⇌ 27-Hydroxycholesterol [mitochondrion]. HMR 1764, no gene assigned.
- Calcitriol [cytoplasm] ⇌ Calcitriol [mitochondrion]. HMR 2127, no gene assigned.
- Nicotinamide Ribotide [cytoplasm] ⇌ Nicotinamide Ribotide [mitochondrion]. HMR 4266, no gene assigned.
- L-Glutamine [cytoplasm] + H+ [cytoplasm] → L-Glutamine [mitochondrion] + H+ [mitochondrion]. HMR_5101, no gene assigned.
- Dihydrolipoamide [cytoplasm] + H+ [cytoplasm] ⇌ Dihydrolipoamide [mitochondrion] + H+ [mitochondrion]. HMR 6408, no gene assigned.
- H+ [cytoplasm] + Succinyl Coenzyme A [cytoplasm] ⇌ H+ [mitochondrion] + Succinyl Coenzyme A [mitochondrion]. HMR 7757, encoded by DBI.
- Choloyl Coenzyme A [cytoplasm] + H+ [cytoplasm] ⇌ Choloyl Coenzyme A [mitochondrion] + H+ [mitochondrion]. HMR 7758, encoded by DBI.
- (S)-Lactaldehyde [cytoplasm] ⇌ (S)-Lactaldehyde [mitochondrion]. HMR 8505, no gene assigned.
- (R)-S-Lactoylglutathionate [cytoplasm] ⇌ (R)-S-Lactoylglutathionate [mitochondrion]. HMR 8510, no gene assigned.
- Indol-3-Ylacetaldehyde [cytoplasm] ⇌ Indol-3-Ylacetaldehyde [mitochondrion]. HMR_8562, no gene assigned.
- 3-Hydroxypyruvate [cytoplasm] ⇌ 3-Hydroxypyruvate [mitochondrion]. HMR 8776, no gene assigned.
- Cytidine-5'-DIphosphate [cytoplasm] → Cytidine-5'-DIphosphate [mitochondrion]. HMR 9019, no gene assigned.
- Itaconic Acid [cytoplasm] ⇌ Itaconic Acid [mitochondrion]. HMR 9174, no gene assigned.
- Indole-3-Acetate [mitochondrion] ⇌ Indole-3-Acetate [cytoplasm]. HMR_9676, no gene assigned.
- H+ [mitochondrial intermembrane space] → H+ [mitochondrion]. Htmi, encoded by SLC25A14 or UCP3 or UCP2 or UCP1 or SLC25A27.
- Hexanoate (N-C6:0) [mitochondrion] ⇌ Hexanoate (N-C6:0) [cytoplasm]. Transport of Hexanoate (N-C6:0), Mitochondrial, no gene assigned. No evidence found for such reaction, added for resolving deadend
- L-Isoleucine [cytoplasm] ⇌ L-Isoleucine [mitochondrion]. ILEt5m, no gene assigned.
- Isobutyrylglycine [mitochondrion] → Isobutyrylglycine [cytoplasm]. Transport of Isobutyrylglycine into Cytosol, no gene assigned. Following accumulation of acylcarnitines C5DC and C4, of 3-hydroxyglutaric acid and isobutyrylglycine in body fluids, sequence analysis in the GCDH gene revealed homozygosity for a missense mutation in exon 6, c.482G>A, p.Arg161Gln, which had been reported in GA (glutaric aciduria) 1 before. No evidence found for such reaction, but detected in urine (HMDB00730).
- H+ [cytoplasm] + (S)-Lactate [cytoplasm] → H+ [mitochondrion] + (S)-Lactate [mitochondrion]. L lactate transport  mitochondrial, encoded by SLC16A1.
- L-Leucine [cytoplasm] ⇌ L-Leucine [mitochondrion]. Leucine mitochondrial transport, no gene assigned.
- H+ [mitochondrion] + Lipoamide [mitochondrion] ⇌ H+ [cytoplasm] + Lipoamide [cytoplasm]. Transport of Lipoamide, Mitochondrial, no gene assigned.
- 5,10-Methylenetetrahydrofolate [cytoplasm] ⇌ 5,10-Methylenetetrahydrofolate [mitochondrion]. 5,10-Methylenetetrahydrofolate transport from the cytosol to the mitochondria, no gene assigned. taken from adipocyte model
- Methylmalonate [mitochondrion] ⇌ Methylmalonate [cytoplasm]. Transport of Methylmalonate, Mitochondrial, no gene assigned. taken from adipocyte model
- N-Acetyl-L-Aspartate [mitochondrion] → N-Acetyl-L-Aspartate [cytoplasm]. N-acetyl-L-aspartate transport (mitochondria to cytosol), no gene assigned.
- N-Acetyl-L-Cysteine [mitochondrion] ⇌ N-Acetyl-L-Cysteine [cytoplasm]. Transport of N-Acetyl-L-Cysteine into Cytosol, no gene assigned. NAC (N-acetyl-L-cysteine), however, is a membrane-permeable cysteine precursor that does not require active transport and delivers cysteine to the cell in a unique way (Fig. 1) (Sen 1997). After free NAC enters a cell, it is rapidly hydrolyzed to release cysteine, a precursor of GSH. GSH is synthesized by the coactions of c-glutamylcysteine synthetase and GSH synthetase. The synthesis of GSH is limited by the availability of substrates
- N-Acetylvanilalanine [mitochondrion] → N-Acetylvanilalanine [cytoplasm]. Transport of Acetyl-Vanilalanine, no gene assigned. Aromatic l-aminoacid decarboxylase (AADC) deficiency is a neurotransmitter defect leading to a combined deficiency of catecholamines and serotonin. Patients are usually detected in infancy due to developmental delay, hypotonia, and extrapyramidal movements. Diagnosis is based on an abnormal neurotransmitter metabolite profile in CSF and reduced AADC activity in plasma. An elevation of vanillactic acid (VLA) has been described as the only abnormality detected in organic acid analysis (OA) of urine. We report a patient who presented in the neonatal period with lethargy, hypotonia, metabolic acid
- NAD+ [cytoplasm] ⇌ NAD+ [mitochondrion]. Nad transport, mitochondrial, no gene assigned.
- Superoxide [cytoplasm] ⇌ Superoxide [mitochondrion]. Superoxide anion transport via diffusion (mitochondria), no gene assigned.
- Oxygen [cytoplasm] ⇌ Oxygen [mitochondrion]. O2 transport  diffusion, no gene assigned.
- Octanoyl Coenzyme A (N-C8:0 Coenzyme A) [cytoplasm] → Octanoyl Coenzyme A (N-C8:0 Coenzyme A) [mitochondrion]. Octanoyl-CoA transport, diffusion, no gene assigned.
- H+ [cytoplasm] + Ornithine [mitochondrion] ⇌ H+ [mitochondrion] + Ornithine [cytoplasm]. Ornithine mitochondrial transport via proton antiport, encoded by SLC25A2 or SLC25A15.
- Phosphatidate [cytoplasm] ⇌ Phosphatidate [mitochondrion]. Transport of Phosphatidate, Mitochondrial, no gene assigned. taken from adipocyte model
- Phenylacetaldehyde [cytoplasm] ⇌ Phenylacetaldehyde [mitochondrion]. Phenylacetaldehyde transport  mitochondrial, no gene assigned. No evidence found for such reaction, added for resolving deadend
- Phosphatidylethanolamine [cytoplasm] ⇌ Phosphatidylethanolamine [mitochondrion]. Phosphatidylethanolamine scramblase, no gene assigned.
- ATP [cytoplasm] + H2O [cytoplasm] + Phosphatidylethanolamine [cytoplasm] → ADP [cytoplasm] + H+ [cytoplasm] + Phosphatidylethanolamine [mitochondrion] + Orthophosphate [cytoplasm]. Phosphatidylethanolamine flippase (EC 3.6.3.1), encoded by ATP8A1 or ATP10A. PMID 10856717. See PMID: 10856717 - flippase activity no detailed data on which compartment ATP hydrolysis occurs, so for the time being assumed to be cytosolic NJ
- Phosphatidylglycerol [mitochondrion] ⇌ Phosphatidylglycerol [cytoplasm]. Transport of Phosphatidylglycerol, Endoplasmatic Reticulum, no gene assigned.
- Phosphatidyl Glycerol Phosphate [mitochondrion] ⇌ Phosphatidyl Glycerol Phosphate [cytoplasm]. Transport of Phosphatidyl Glycerol Phosphate, Mitochondrial, no gene assigned.
- Phenylacetylglycine [mitochondrion] ⇌ Phenylacetylglycine [cytoplasm]. Transport of Phenylacetylglycine, Mitochondrial, no gene assigned. No evidence found for such reaction, added for resolving deadend
- Protoheme [mitochondrion] ⇌ Protoheme [cytoplasm]. Protoheme transport (mitochondria), no gene assigned. TDV changed name to"tm" to indicate mitochondrial transport NCD
- H+ [cytoplasm] + Orthophosphate [cytoplasm] → H+ [mitochondrion] + Orthophosphate [mitochondrion]. Phosphate transporter  mitochondrial, no gene assigned. CONFIDENCE_LEVEL: 4; Symport IF
- Propionate [cytoplasm] → Propionate [mitochondrion]. Propanoate transport, mitochondria, no gene assigned. TDV Short-chain fatty acid can diffuse through mitochondrial membrane
- Propionyl-Glycine [mitochondrion] → Propionyl-Glycine [cytoplasm]. Transport of Propionyl-Glycine, Mitochondrial, no gene assigned. no evidence found for such a reaction, diffusion is assuemd as detected in urine (HMDB00783).
- Diphosphate [cytoplasm] ⇌ Diphosphate [mitochondrion]. Diphopshate transporter, mitochondrial, no gene assigned. added during gap-filling.
- Pregnenolone [cytoplasm] ⇌ Pregnenolone [mitochondrion]. Pregnenolone intracellular transport, no gene assigned. unknown mechanism NJ
- Prostaglandin E2 [mitochondrion] ⇌ Prostaglandin E2 [cytoplasm]. Transport of Prostaglandin E2, Mitochondrial, no gene assigned.
- L-Proline [cytoplasm] → L-Proline [mitochondrion]. L proline transport  mitochondrial, no gene assigned.
- ATP [cytoplasm] + H2O [cytoplasm] + Phosphatidylserine [cytoplasm] → ADP [cytoplasm] + H+ [cytoplasm] + Orthophosphate [cytoplasm] + Phosphatidylserine [mitochondrion]. Phosphatidylserine flippase, encoded by ATP8A1 or ATP10A. PMID 10856717. See PMID: 10856717 - flippase activity no detailed data on which compartment ATP hydrolysis occurs, so for the time being assumed to be cytosolic NJ
- Ubiquinol-10 [mitochondrion] ⇌ Ubiquinol-10 [cytoplasm]. Transport of ubiquinol into cytosol, no gene assigned.
- Ubiquinone-10 [cytoplasm] ⇌ Ubiquinone-10 [mitochondrion]. Transport of ubiquinone into mitochondria, no gene assigned.
- GDP [mitochondrion] + GTP [cytoplasm] ⇌ GDP [cytoplasm] + GTP [mitochondrion]. Mitochondrial Carrier (MC) TCDB:2.A.29.21.1, encoded by SLC25A6.
- Ammonium [cytoplasm] ⇌ Ammonium [mitochondrion]. r0838, no gene assigned.
- Putrescine [mitochondrion] ⇌ Putrescine [cytoplasm]. Active transport, no gene assigned.
- Thymine [cytoplasm] → Thymine [mitochondrion]. Postulated transport reaction, no gene assigned.
- 3-Phospho-D-Glycerate [mitochondrion] → 3-Phospho-D-Glycerate [cytoplasm]. Postulated transport reaction, no gene assigned.
- Bicarbonate [cytoplasm] ⇌ Bicarbonate [mitochondrion]. Free diffusion, no gene assigned. CONFIDENCE_LEVEL: 0
- Dgmp [mitochondrion] → Dgmp [cytoplasm]. Facilitated diffusion, no gene assigned.
- Folate [cytoplasm] → Folate [mitochondrion]. Facilitated diffusion, no gene assigned.
- Pantetheine [mitochondrion] ⇌ Pantetheine [cytoplasm]. Facilitated diffusion, no gene assigned.
- 5,6-Dihydrothymine [mitochondrion] → 5,6-Dihydrothymine [cytoplasm]. Facilitated diffusion, no gene assigned.
- 5Beta-Cholestane-3Alpha,7Alpha,26-Triol [mitochondrion] ⇌ 5Beta-Cholestane-3Alpha,7Alpha,26-Triol [cytoplasm]. Postulated transport reaction, no gene assigned.
- L-Tyrosine [cytoplasm] → L-Tyrosine [mitochondrion]. Vesicular transport, no gene assigned.
- Deoxythymidine-5'-Phosphate [cytoplasm] ⇌ Deoxythymidine-5'-Phosphate [mitochondrion]. Facilitated diffusion, no gene assigned.
- 4Alpha-Methylzymosterol + 2 H2O → CO2 + 6 H+ + Zymosterol in the endoplasmic_reticulum. Biosynthesis of Steroids Enzyme Catalyzed, no gene assigned.
- Propanoyl Coenzyme A [cytoplasm] ⇌ Propanoyl Coenzyme A [mitochondrion]. r1291, no gene assigned.
- L-Alanine [cytoplasm] → L-Alanine [mitochondrion]. r1434, no gene assigned.
- L-Serine [cytoplasm] → L-Serine [mitochondrion]. Transport reaction, no gene assigned.
- L-Methionine [cytoplasm] → L-Methionine [mitochondrion]. r1436, no gene assigned.
- L-Cysteine [cytoplasm] → L-Cysteine [mitochondrion]. Transport reaction, no gene assigned.
- L-Threonine [cytoplasm] → L-Threonine [mitochondrion]. r1440, no gene assigned.
- Octadecenoyl Coenzyme A (N-C18:1 Coenzyme A) [cytoplasm] ⇌ Octadecenoyl Coenzyme A (N-C18:1 Coenzyme A) [mitochondrion]. Postulated transport reaction, no gene assigned.
- Palmitoleyl Coenzyme A [cytoplasm] ⇌ Palmitoleyl Coenzyme A [mitochondrion]. Postulated transport reaction, no gene assigned.
- L-Homoserine [mitochondrion] ⇌ L-Homoserine [cytoplasm]. Transport of L-Homoserine, Mitochondrial, no gene assigned.
- L-Allysine [cytoplasm] + L-2-Aminoadipate [mitochondrion] ⇌ L-Allysine [mitochondrion] + L-2-Aminoadipate [cytoplasm]. Postulated transport reaction, no gene assigned.
- L-Saccharopinate [cytoplasm] ⇌ L-Saccharopinate [mitochondrion]. Transport of L-Saccharopinate, Intracellular, no gene assigned. no evidence for such reaction,diffusion is assumed.
- Sarcosine [cytoplasm] → Sarcosine [mitochondrion]. Sarcosine transport (mitochondrial), no gene assigned.
- Succinic Semialdehyde [mitochondrion] ⇌ Succinic Semialdehyde [cytoplasm]. Transport of Succinic Semialdehyde, Mitochondrial, no gene assigned. No evidence found for such reaction, so diffusion assumed.
- Trans-4-Coumarate [mitochondrion] ⇌ Trans-4-Coumarate [cytoplasm]. Transport of Trans-4-Coumarate, Mitochondrial, no gene assigned. No evidence found for such reaction, so diffusion assumed.
- Thiocyanate [mitochondrion] → Thiocyanate [cytoplasm]. Thiocyanate transport via diffusion (mitochondrial), no gene assigned. PMID 6351723. thiocyanate is found excreted in urine (PMID: 6351723)  MM
- (9Z,12Z,15Z,18Z,21Z)-Tetracosapentaenoyl Coenzyme A [cytoplasm] ⇌ (9Z,12Z,15Z,18Z,21Z)-Tetracosapentaenoyl Coenzyme A [mitochondrion]. Fatty Acid Intracellular Transport, Mitochondrial, no gene assigned.
- Tetracosa-6,9,12,15,18-All-Cis-Pentaenoyl Coenzyme A [cytoplasm] ⇌ Tetracosa-6,9,12,15,18-All-Cis-Pentaenoyl Coenzyme A [mitochondrion]. Fatty Acid Intracellular Transport, Mitochondrial, no gene assigned.
- (9Z,12Z,15Z,18Z)-Tetracosatetraenoyl Coenzyme A [cytoplasm] ⇌ (9Z,12Z,15Z,18Z)-Tetracosatetraenoyl Coenzyme A [mitochondrion]. Fatty Acid Intracellular Transport, Mitochondrial, no gene assigned.
- 5,6,7,8-Tetrahydrofolate [cytoplasm] ⇌ 5,6,7,8-Tetrahydrofolate [mitochondrion]. 5,6,7,8-Tetrahydrofolate transport, diffusion, mitochondrial, no gene assigned.
- H2O [mitochondrion] + Thiamin Monophosphate [cytoplasm] ⇌ H2O [cytoplasm] + Thiamin Monophosphate [mitochondrion]. Thiamine monophosphate transport, mitochondrial, no gene assigned.
- 2 H2O [mitochondrion] + Thiamine Diphosphate [cytoplasm] → 2 H2O [cytoplasm] + Thiamine Diphosphate [mitochondrion]. Thiamine diphosphate transport in via anion antiport, mitochondria, no gene assigned.
- H+ [cytoplasm] + Thiamin [cytoplasm] → H+ [mitochondrion] + Thiamin [mitochondrion]. Thiamine transport in via proton symport, mitochondrial, no gene assigned.
- Tiglyl Glycine [mitochondrion] → Tiglyl Glycine [cytoplasm]. Transport of Tiglylglycine, Mitochondrial, no gene assigned. no evidence found for such a reaction, difussion is assumed, as detected in urine (HMDB00959).
- L-Valine [cytoplasm] ⇌ L-Valine [mitochondrion]. Valine reversible mitochondrial transport, no gene assigned.
- 27-Hydroxycholesterol [endoplasmic_reticulum] ⇌ 27-Hydroxycholesterol [mitochondrion]. 27 hydroxy cholesterol transport, no gene assigned. unknown mechanism NJ
- 27-Hydroxycholesterol [mitochondrion] ⇌ 27-Hydroxycholesterol [cytoplasm]. Transport of 26-Hydroxycholesterol, Intracellular, no gene assigned. no evidence for such reaction, diffusion is assumed.
- 5Beta-Cholestane-3Alpha,7Alpha-Diol [cytoplasm] ⇌ 5Beta-Cholestane-3Alpha,7Alpha-Diol [mitochondrion]. Lipid, flip-flop intracellular transport, no gene assigned. PMID 12840657. cholesterol precursor, transport by "diffusion" -> actually beleived to be flip-flop mechanism (PMID: 12840657). NJ
- 5Beta-Cholestane-3Alpha,7Alpha,12Alpha-Triol [cytoplasm] ⇌ 5Beta-Cholestane-3Alpha,7Alpha,12Alpha-Triol [mitochondrion]. Lipid, flip-flop intracellular transport, no gene assigned. PMID 12840657. cholesterol precursor, transport by "diffusion" -> actually beleived to be flip-flop mechanism (PMID: 12840657). NJ
- Trans-Hexadec-2-Enoyl Carnitine [cytoplasm] → Trans-Hexadec-2-Enoyl Carnitine [mitochondrion]. C161 transport into the mitochondria, no gene assigned.
- Heptadecanoylcarnitine [cytoplasm] → Heptadecanoylcarnitine [mitochondrion]. Heptadecanoate transport into the mitochondria, no gene assigned.
- Pentadecanoylcarnitine [cytoplasm] → Pentadecanoylcarnitine [mitochondrion]. Pentadecanoate transport into the mitochondria, no gene assigned.
- 3-Sulfino-L-Alanine [mitochondrion] + L-Aspartate [cytoplasm] ⇌ 3-Sulfino-L-Alanine [cytoplasm] + L-Aspartate [mitochondrion]. Cysteinesulfinate-aspartate mitochondrial shuttle, encoded by SLC25A13 or SLC25A12. PMID 486467.
- L-Aspartate [mitochondrion] + L-Glutamate [cytoplasm] + H+ [cytoplasm] → L-Aspartate [cytoplasm] + L-Glutamate [mitochondrion] + H+ [mitochondrion]. Aspartate-glutamate mitochondrial shuttle, encoded by SLC25A12 or SLC25A13.
- L-Glutamate [cytoplasm] + H+ [cytoplasm] ⇌ L-Glutamate [mitochondrion] + H+ [mitochondrion]. Amino acid transporter (glu-L), mitochondrial, encoded by SLC25A18 or SLC25A12 or SLC25A22 or SLC25A13.
- L-Glutamate [mitochondrion] + L-Proline [cytoplasm] → L-Glutamate [cytoplasm] + L-Proline [mitochondrion]. Facilitated diffusion, no gene assigned.
- 3-Sulfino-L-Alanine [mitochondrion] + L-Glutamate [cytoplasm] + H+ [cytoplasm] → 3-Sulfino-L-Alanine [cytoplasm] + L-Glutamate [mitochondrion] + H+ [mitochondrion]. HMR 3864, encoded by SLC25A13 or SLC25A12.
- Deoxyadenosine Diphosphate [cytoplasm] + Deoxycytidine-5'-Diphosphate [mitochondrion] → Deoxyadenosine Diphosphate [mitochondrion] + Deoxycytidine-5'-Diphosphate [cytoplasm]. DADP transport via dCDP antiport, encoded by SLC25A19.
- Deoxyadenosine Diphosphate [mitochondrion] + Deoxyuridine-5'-Diphosphate [cytoplasm] → Deoxyadenosine Diphosphate [cytoplasm] + Deoxyuridine-5'-Diphosphate [mitochondrion]. DUDP transport via dADP antiport, encoded by SLC25A19.
- Deoxyadenosine Diphosphate [cytoplasm] + Deoxyguanosine-5'-Diphosphate [mitochondrion] → Deoxyadenosine Diphosphate [mitochondrion] + Deoxyguanosine-5'-Diphosphate [cytoplasm]. DADP transport via dGDP antiport, encoded by SLC25A19.
- Deoxyadenosine Diphosphate [mitochondrion] + Deoxythymidine-5'-Diphosphate [cytoplasm] → Deoxyadenosine Diphosphate [cytoplasm] + Deoxythymidine-5'-Diphosphate [mitochondrion]. DTDP transport via dADP antiport, encoded by SLC25A19.
- ADP [mitochondrion] + Deoxyadenosine Diphosphate [cytoplasm] → ADP [cytoplasm] + Deoxyadenosine Diphosphate [mitochondrion]. DADP transport via ADP antiport, encoded by SLC25A19.
- Deoxyadenosine Diphosphate [mitochondrion] + Deoxyuridine-5'-Triphosphate [cytoplasm] → Deoxyadenosine Diphosphate [cytoplasm] + Deoxyuridine-5'-Triphosphate [mitochondrion]. DUTP transport via dADP antiport, encoded by SLC25A19.
- ATP [mitochondrion] + Deoxyadenosine Diphosphate [cytoplasm] → ATP [cytoplasm] + Deoxyadenosine Diphosphate [mitochondrion]. DADP transport via ATP antiport, encoded by SLC25A19.
- Deoxyadenosine Diphosphate [mitochondrion] + Deoxythymidine-5'-Triphosphate [cytoplasm] → Deoxyadenosine Diphosphate [cytoplasm] + Deoxythymidine-5'-Triphosphate [mitochondrion]. DTTP transport via dADP antiport, encoded by SLC25A19.
- Deoxyadenosine Diphosphate [mitochondrion] + Deoxycytidine-5'-Triphosphate [cytoplasm] → Deoxyadenosine Diphosphate [cytoplasm] + Deoxycytidine-5'-Triphosphate [mitochondrion]. DCTP transport via dADP antiport, encoded by SLC25A19.
- Deoxyadenosine Diphosphate [mitochondrion] + Deoxyguanosine-5'-Triphosphate [cytoplasm] → Deoxyadenosine Diphosphate [cytoplasm] + Deoxyguanosine-5'-Triphosphate [mitochondrion]. DGTP transport via dADP antiport, encoded by SLC25A19.
- Deoxyadenosine Diphosphate [mitochondrion] + Deoxyadenosine Triphosphate [cytoplasm] → Deoxyadenosine Diphosphate [cytoplasm] + Deoxyadenosine Triphosphate [mitochondrion]. Deoxynucleotide carrier (datp), mitochondrial, encoded by SLC25A19.
- Deoxythymidine-5'-Diphosphate [mitochondrion] + Deoxyuridine-5'-Diphosphate [cytoplasm] → Deoxythymidine-5'-Diphosphate [cytoplasm] + Deoxyuridine-5'-Diphosphate [mitochondrion]. DUDP transport via dTDP antiport, encoded by SLC25A19.
- ATP [mitochondrion] + Deoxythymidine-5'-Diphosphate [cytoplasm] → ATP [cytoplasm] + Deoxythymidine-5'-Diphosphate [mitochondrion]. DTDP transport via ATP antiport, encoded by SLC25A19.
- Deoxythymidine-5'-Diphosphate [mitochondrion] + Deoxyuridine-5'-Triphosphate [cytoplasm] → Deoxythymidine-5'-Diphosphate [cytoplasm] + Deoxyuridine-5'-Triphosphate [mitochondrion]. DUTP transport via dTDP antiport, encoded by SLC25A19.
- ADP [mitochondrion] + Deoxythymidine-5'-Diphosphate [cytoplasm] → ADP [cytoplasm] + Deoxythymidine-5'-Diphosphate [mitochondrion]. DTDP transport via ADP antiport, encoded by SLC25A19.
- Deoxythymidine-5'-Diphosphate [mitochondrion] + Deoxythymidine-5'-Triphosphate [cytoplasm] → Deoxythymidine-5'-Diphosphate [cytoplasm] + Deoxythymidine-5'-Triphosphate [mitochondrion]. Deoxynucleotide carrier (dttp), mitochondrial, encoded by SLC25A19.
- Deoxyguanosine-5'-Diphosphate [mitochondrion] + Deoxythymidine-5'-Diphosphate [cytoplasm] → Deoxyguanosine-5'-Diphosphate [cytoplasm] + Deoxythymidine-5'-Diphosphate [mitochondrion]. DTDP transport via dGTP antiport, encoded by SLC25A19.
- ATP [mitochondrion] + Deoxyguanosine-5'-Diphosphate [cytoplasm] → ATP [cytoplasm] + Deoxyguanosine-5'-Diphosphate [mitochondrion]. DGDP transport via ATP antiport, encoded by SLC25A19.
- Deoxyguanosine-5'-Diphosphate [mitochondrion] + Deoxyuridine-5'-Diphosphate [cytoplasm] → Deoxyguanosine-5'-Diphosphate [cytoplasm] + Deoxyuridine-5'-Diphosphate [mitochondrion]. DUDP transport via dGDP antiport, encoded by SLC25A19.
- ADP [mitochondrion] + Deoxyguanosine-5'-Diphosphate [cytoplasm] → ADP [cytoplasm] + Deoxyguanosine-5'-Diphosphate [mitochondrion]. Mitochondrial Carrier (MC) TCDB:2.A.29.16.1, encoded by SLC25A19.
- Deoxycytidine-5'-Diphosphate [cytoplasm] + Deoxyguanosine-5'-Diphosphate [mitochondrion] → Deoxycytidine-5'-Diphosphate [mitochondrion] + Deoxyguanosine-5'-Diphosphate [cytoplasm]. DCDP transport via dGDP antiport, encoded by SLC25A19.
- Deoxycytidine-5'-Diphosphate [mitochondrion] + Deoxyuridine-5'-Diphosphate [cytoplasm] → Deoxycytidine-5'-Diphosphate [cytoplasm] + Deoxyuridine-5'-Diphosphate [mitochondrion]. DUDP transport via dCDP antiport, encoded by SLC25A19.
- ADP [mitochondrion] + Deoxycytidine-5'-Diphosphate [cytoplasm] → ADP [cytoplasm] + Deoxycytidine-5'-Diphosphate [mitochondrion]. DCDP transport via ADP antiport, encoded by SLC25A19.
- Deoxycytidine-5'-Diphosphate [mitochondrion] + Deoxythymidine-5'-Diphosphate [cytoplasm] → Deoxycytidine-5'-Diphosphate [cytoplasm] + Deoxythymidine-5'-Diphosphate [mitochondrion]. DTDP transport via dCDP antiport, encoded by SLC25A19.
- ATP [mitochondrion] + Deoxycytidine-5'-Diphosphate [cytoplasm] → ATP [cytoplasm] + Deoxycytidine-5'-Diphosphate [mitochondrion]. DCDP transport via ATP antiport, encoded by SLC25A19.
- Deoxyadenosine Triphosphate [cytoplasm] + Deoxycytidine-5'-Diphosphate [mitochondrion] → Deoxyadenosine Triphosphate [mitochondrion] + Deoxycytidine-5'-Diphosphate [cytoplasm]. DATP transport via dCDP antiport, encoded by SLC25A19.
- Deoxycytidine-5'-Diphosphate [mitochondrion] + Deoxyuridine-5'-Triphosphate [cytoplasm] → Deoxycytidine-5'-Diphosphate [cytoplasm] + Deoxyuridine-5'-Triphosphate [mitochondrion]. DUTP transport via dCDP antiport, encoded by SLC25A19.
- Deoxycytidine-5'-Diphosphate [mitochondrion] + Deoxythymidine-5'-Triphosphate [cytoplasm] → Deoxycytidine-5'-Diphosphate [cytoplasm] + Deoxythymidine-5'-Triphosphate [mitochondrion]. DTTP transport via dCDP antiport, encoded by SLC25A19.
- Deoxycytidine-5'-Diphosphate [mitochondrion] + Deoxycytidine-5'-Triphosphate [cytoplasm] → Deoxycytidine-5'-Diphosphate [cytoplasm] + Deoxycytidine-5'-Triphosphate [mitochondrion]. Deoxynucleotide carrier (dctp), mitochondrial, encoded by SLC25A19.
- Deoxycytidine-5'-Diphosphate [mitochondrion] + Deoxyguanosine-5'-Triphosphate [cytoplasm] → Deoxycytidine-5'-Diphosphate [cytoplasm] + Deoxyguanosine-5'-Triphosphate [mitochondrion]. DGTP transport via dCDP antiport, encoded by SLC25A19.
- Deoxyadenosine Triphosphate [cytoplasm] + Deoxythymidine-5'-Diphosphate [mitochondrion] → Deoxyadenosine Triphosphate [mitochondrion] + Deoxythymidine-5'-Diphosphate [cytoplasm]. DATP transport via dTDP antiport, encoded by SLC25A19.
- Deoxyguanosine-5'-Triphosphate [cytoplasm] + Deoxythymidine-5'-Diphosphate [mitochondrion] → Deoxyguanosine-5'-Triphosphate [mitochondrion] + Deoxythymidine-5'-Diphosphate [cytoplasm]. DGTP transport via dTDP antiport, encoded by SLC25A19.
- Deoxyuridine-5'-Diphosphate [mitochondrion] + Deoxyuridine-5'-Triphosphate [cytoplasm] → Deoxyuridine-5'-Diphosphate [cytoplasm] + Deoxyuridine-5'-Triphosphate [mitochondrion]. DUTP transport via dUDP antiport, encoded by SLC25A19.
- ADP [mitochondrion] + Deoxyuridine-5'-Diphosphate [cytoplasm] → ADP [cytoplasm] + Deoxyuridine-5'-Diphosphate [mitochondrion]. DUDP transport via ADP antiport, encoded by SLC25A19.
- Deoxythymidine-5'-Triphosphate [cytoplasm] + Deoxyuridine-5'-Diphosphate [mitochondrion] → Deoxythymidine-5'-Triphosphate [mitochondrion] + Deoxyuridine-5'-Diphosphate [cytoplasm]. DTTP transport via dUDP antiport, encoded by SLC25A19.
- ATP [mitochondrion] + Deoxyuridine-5'-Diphosphate [cytoplasm] → ATP [cytoplasm] + Deoxyuridine-5'-Diphosphate [mitochondrion]. DUDP transport via ATP antiport, encoded by SLC25A19.
- Deoxyadenosine Triphosphate [cytoplasm] + Deoxyuridine-5'-Diphosphate [mitochondrion] → Deoxyadenosine Triphosphate [mitochondrion] + Deoxyuridine-5'-Diphosphate [cytoplasm]. DATP transport via dUDP antiport, encoded by SLC25A19.
- Deoxycytidine-5'-Triphosphate [cytoplasm] + Deoxyuridine-5'-Diphosphate [mitochondrion] → Deoxycytidine-5'-Triphosphate [mitochondrion] + Deoxyuridine-5'-Diphosphate [cytoplasm]. DCTP transport via dUDP antiport, encoded by SLC25A19.
- Deoxyguanosine-5'-Triphosphate [cytoplasm] + Deoxyuridine-5'-Diphosphate [mitochondrion] → Deoxyguanosine-5'-Triphosphate [mitochondrion] + Deoxyuridine-5'-Diphosphate [cytoplasm]. DGTP transport via dUDP antiport, encoded by SLC25A19.
- Deoxyguanosine-5'-Diphosphate [mitochondrion] + Deoxyuridine-5'-Triphosphate [cytoplasm] → Deoxyguanosine-5'-Diphosphate [cytoplasm] + Deoxyuridine-5'-Triphosphate [mitochondrion]. DUTP transport via dGDP antiport, encoded by SLC25A19.
- Deoxyguanosine-5'-Diphosphate [mitochondrion] + Deoxythymidine-5'-Triphosphate [cytoplasm] → Deoxyguanosine-5'-Diphosphate [cytoplasm] + Deoxythymidine-5'-Triphosphate [mitochondrion]. DTTP transport via dGDP antiport, encoded by SLC25A19.
- Deoxycytidine-5'-Triphosphate [cytoplasm] + Deoxyguanosine-5'-Diphosphate [mitochondrion] → Deoxycytidine-5'-Triphosphate [mitochondrion] + Deoxyguanosine-5'-Diphosphate [cytoplasm]. DCTP transport via dGDP antiport, encoded by SLC25A19.
- Deoxyguanosine-5'-Diphosphate [mitochondrion] + Deoxyguanosine-5'-Triphosphate [cytoplasm] → Deoxyguanosine-5'-Diphosphate [cytoplasm] + Deoxyguanosine-5'-Triphosphate [mitochondrion]. DGTP transport via dGDP antiport, encoded by SLC25A19.
- Deoxyadenosine Triphosphate [cytoplasm] + Deoxyguanosine-5'-Diphosphate [mitochondrion] → Deoxyadenosine Triphosphate [mitochondrion] + Deoxyguanosine-5'-Diphosphate [cytoplasm]. DATP transport via dGDP antiport, encoded by SLC25A19.
- 2-Oxobutanoate [cytoplasm] + H+ [cytoplasm] → 2-Oxobutanoate [mitochondrion] + H+ [mitochondrion]. TCDB:2.A.1.13.5 TCDB:2.A.1.13.1, encoded by SLC16A7 or SLC16A1.
- 2-Oxobutanoate [mitochondrion] + H+ [cytoplasm] → 2-Oxobutanoate [cytoplasm] + H+ [mitochondrion]. TCDB:2.A.1.13.5 TCDB:2.A.1.13.1, encoded by SLC16A7 or SLC16A1.
- H+ [cytoplasm] + L-Phenylalanine [cytoplasm] → H+ [mitochondrion] + L-Phenylalanine [mitochondrion]. r1455, no gene assigned.
- H+ [cytoplasm] + L-Phenylalanine [mitochondrion] → H+ [mitochondrion] + L-Phenylalanine [cytoplasm]. Transport reaction, no gene assigned.